One subsystem of 997890.6 (emmamglass/PATHGENN), a genome-scale metabolic model of Bacteroides uniformis CL03T12C37: 3 reactions and 3 genes.
The model file names no subsystems; reactions are grouped by the subsystem or pathway that their identifiers have in BiGG, VMH, KEGG or MetaCyc, so a group may be only a fragment of its pathway.
Gene identifiers with a prefix, such as thc:TCCBUS3UF1_17280, appear to be sequence matches in KEGG and can belong to other species.

- 5-Fluoromuconolactone + H2O <-> F- + 2 H+ + Maleylacetate in the cytosol. 5-fluoromuconolactone lactonohydrolase (EC 3.1.1.45), encoded by thc:TCCBUS3UF1_17280 or lgl:AO203_08880.
- 4-Fluoromuconolactone + H2O <-> 2 H+ + F- + Maleylacetate in the cytosol. 4-fluoromuconolactone lactonohydrolase (EC 3.1.1.45), encoded by thc:TCCBUS3UF1_17280 or lgl:AO203_08880.
- 4-Fluoromuconolactone -> 3-Fluoro-cis,cis-muconate + H+ in the cytosol. 4-fluoromuconolactone lyase (decyclizing) (EC 5.5.1.1), encoded by rer:RER_54220.

Subsystem: Fluorobenzoate degradation